One subsystem of L_lactis_NZ9000 (DriesClose/Validation-PaRMMoSaHN), a genome-scale metabolic model of an organism or community that the file does not name: 20 reactions and 2 genes.

reaction | equation | compartment | EC | gene rule | PMID
Succinyl-CoA:acetyl-CoA C-acyltransferase | CoA + 3-Oxoadipyl-CoA → Acetyl-CoA + Succinyl-CoA | cytosol | 2.3.1.9, 2.3.1.16 | KDHFCO_04870 | -
acetyl-CoA:propanoyl-CoA 2-C-acetyltransferase | Acetyl-CoA + Propionyl-CoA ⇌ CoA + 2-Methylacetoacetyl-CoA | cytosol | 2.3.1.9, 2.3.1.16 | KDHFCO_04870 | -
butanoyl-CoA:acetyl-CoA C-butanoyltransferase | Acetyl-CoA + Butyryl-CoA ⇌ CoA + 3-Oxohexanoyl-CoA | cytosol | 2.3.1.9, 2.3.1.16 | KDHFCO_04870 | -
Octanoyl-CoA:acetyl-CoA C-acyltransferase | Acetyl-CoA + Octanoyl-CoA ⇌ CoA + 3-Oxodecanoyl-CoA | cytosol | 2.3.1.9, 2.3.1.16 | KDHFCO_04870 | -
myristoyl-CoA:acetylCoA C-myristoyltransferase | Acetyl-CoA + Myristoyl-CoA ⇌ CoA + 3-Oxopalmitoyl-CoA | cytosol | 2.3.1.9, 2.3.1.16 | KDHFCO_04870 | -
Decanoyl-CoA:acetyl-CoA C-acyltransferase | Acetyl-CoA + Decanoyl-CoA ⇌ CoA + 3-Oxododecanoyl-CoA | cytosol | 2.3.1.9, 2.3.1.16 | KDHFCO_04870 | -
Hexanoyl-CoA:acetyl-CoA C-acyltransferase | Acetyl-CoA + Hexanoyl-CoA ⇌ CoA + 3-Oxooctanoyl-CoA | cytosol | 2.3.1.9, 2.3.1.16 | KDHFCO_04870 | -
rxn03796 | CoA + Benzoyl acetyl-CoA ⇌ H+ + Acetyl-CoA + Benzoyl-CoA | cytosol | 2.3.1.9, 2.3.1.16 | KDHFCO_04870 | -
Acyl-CoA:acetyl-CoA C-acyltransferase | Acetyl-CoA + Acyl-CoA ⇌ CoA + 3-Oxoacyl-CoA | cytosol | 2.3.1.9, 2.3.1.16 | KDHFCO_04870 | -
Lauroyl-CoA:acetyl-CoA C-acyltransferase | Acetyl-CoA + Lauroyl-CoA ⇌ CoA + 3-Oxotetradecanoyl-CoA | cytosol | 2.3.1.9, 2.3.1.16 | KDHFCO_04870 | -
rxn07681 | Acetyl-CoA + OPC6-CoA ⇌ CoA + 3-Oxo-OPC8-CoA | cytosol | 2.3.1.9, 2.3.1.16 | KDHFCO_04870 | -
rxn07685 | Acetyl-CoA + OPC4-CoA ⇌ CoA + 3-Oxo-OPC6-CoA | cytosol | 2.3.1.9, 2.3.1.16 | KDHFCO_04870 | -
rxn07689 | Acetyl-CoA + (+)-7-Isojasmonic acid CoA ⇌ CoA + 3-Oxo-OPC4-CoA | cytosol | 2.3.1.9, 2.3.1.16 | KDHFCO_04870 | -
rxn07727 | Acetyl-CoA + (4Z,7Z,10Z,13Z,16Z,19Z)-Docosahexaenoyl-CoA ⇌ CoA + (6Z,9Z,12Z,15Z,18Z,21Z)-3-Oxotetracosahexa-6,9,12,15,18,21-enoyl-CoA | cytosol | 2.3.1.9, 2.3.1.16 | KDHFCO_04870 | -
rxn07743 | Acetyl-CoA + (4Z,7Z,10Z,13Z,16Z)-Docosapentaenoyl-CoA ⇌ CoA + (6Z,9Z,12Z,15Z,18Z)-3-Oxotetracosapenta-6,9,12,15,18-enoyl-CoA | cytosol | 2.3.1.9, 2.3.1.16 | KDHFCO_04870 | -
7-methyl-3-oxo-6-octenoyl-CoA:acetyl-CoA C-acyltransferase | CoA + 7-Methyl-3-oxo-6-octenoyl-CoA ⇌ Acetyl-CoA + 5-Methylhex-4-enoyl-CoA | cytosol | 2.3.1.9, 2.3.1.16 | KDHFCO_04870 | -
3-methylcrotonyl-CoA:acetyl-CoA C-acyltransferase | CoA + 5-Methyl-3-oxo-4-hexenoyl-CoA ⇌ H+ + Acetyl-CoA + Dimethylacryloyl-CoA | cytosol | 2.3.1.9, 2.3.1.16 | KDHFCO_04870 | -
acetyl-CoA C-acyltransferase, putative / 3-ketoacyl-CoA thiolase, putative | CoA + 3alpha,7alpha-Dihydroxy-5beta-24-oxocholestanoyl-CoA → Propionyl-CoA + Chenodeoxyglycocholoyl-CoA | cytosol | 2.3.1.9, 2.3.1.16 | KDHFCO_04870 | -
3-ketoacyl-CoA thiolase | CoA + 3-Oxostearoyl-CoA → H+ + Acetyl-CoA + Palmitoyl-CoA | cytosol | 2.3.1.9, 2.3.1.16 | KDHFCO_04870 | -
3-Hydroxy-2-methylpropanoate:NAD+ oxidoreductase | NAD + (2R)-3-hydroxy-2-methylpropanoate ⇌ H+ + NADH + (2S)-2-methyl-3-oxopropanoate | cytosol | 1.1.1.31 | KDHFCO_12975 | -

Subsystem: fatty acid beta-oxidation I